1261067.4 (emmamglass/bacterialvaginosis_interactions): Porphyrin and chlorophyll metabolism
Organism: Gardnerella vaginalis JCP8151A
9 reactions and 10 genes.
The model file names no subsystems; reactions are grouped by the subsystem or pathway that their identifiers have in BiGG, VMH, KEGG or MetaCyc, so a group may be only a fragment of its pathway.
Gene identifiers with a prefix, such as fpra:CG447_11805, appear to be sequence matches in KEGG and can belong to other species.

1. S-Adenosyl-L-Methionine:Cobalt-Precorrin-5B (C1)-Methyltransferase (rxn07587_c), EC 2.1.1.195
   Cobalt-precorrin 5B + S-Adenosyl-L-methionine <-> Cobalt-precorrin 6 + S-Adenosyl-homocysteine + H+  (cytosol)
   Genes: fpra:CG447_11805 or pth:PTH_0951

2. (S)-4-Amino-5-oxopentanoate 4,5-aminomutase (rxn38136_c), EC 5.4.3.8
   L-Glutamate1-semialdehyde <-> 5-Aminolevulinate  (cytosol)
   Genes: ckp:ckrop_1905

3. Anaerobic Cobalt Chelatase (rxn37661_c), EC 4.99.1.3
   Co2+ + Sirohydrochlorin <-> Cobalt-precorrin 2 + 2 H+  (cytosol)
   Genes: kal:KALB_1452

4. adenosylcobyric acid synthase (glutamine-hydrolysing) (rxn03540_c), EC 6.3.5.10
   Adenosyl cobyrinate diamide + 4 H2O + 4 ATP + 4 L-Glutamine <-> Adenosylcobyric acid + 4 ADP + 4 Phosphate + 4 L-Glutamate + 4 H+  (cytosol)
   Genes: dor:Desor_2793

5. Coproporphyrinogen-Iii:S-Adenosyl-L-Methionine Oxidoreductase(Decarboxylating) (rxn32318_c), EC 1.3.98.3, 1.3.99.22
   CoproporphyrinogenIII + 2 S-Adenosyl-L-methionine <-> ProtoporphyrinogenIX + 2 5'-Deoxyadenosine + 2 CO2 + 2 L-Methionine  (cytosol)
   Genes: dfo:Dform_00671

6. Protoporphyrinogen Oxidase (rxn20627_c), EC 1.3.3.4
   3 O2 + ProtoporphyrinogenIX <-> 3 H2O2 + Protoporphyrin  (cytosol)

7. Magnesium-protoporphyrin IX chelatase (rxn38539_c), EC 6.6.1.1
   Mg + Protoporphyrin + H2O + ATP <-> Mg-protoporphyrin IX + ADP + Phosphate + 3 H+  (cytosol)
   Genes: ssan:NX02_18490 or mka:MK0192

8. CobT (rxn38087_c), EC 2.4.2.21
   Dimethylbenzimidazole + Nicotinate ribonucleotide <-> H+ + Niacin + alpha-Ribazole 5'-phosphate  (cytosol)
   Genes: bpsa:BBU_1201

9. alpha-ribazole 5-phosphate phosphatase (rxn03150_c), EC 3.1.3.73
   alpha-Ribazole 5'-phosphate + H2O -> alpha-Ribazole + Phosphate  (cytosol)
   Genes: cjk:jk0669

Genes: cjk:jk0669, fpra:CG447_11805, pth:PTH_0951, ckp:ckrop_1905, kal:KALB_1452, dor:Desor_2793, ssan:NX02_18490, mka:MK0192, dfo:Dform_00671, bpsa:BBU_1201